# Microbial metabolism in diverse environments - Blautia producta DSM 935 (part 1 of 2)
KEGG pathway bcoc01120
Organism: Blautia producta DSM 935 (Prokaryotes > Bacteria > Clostridia > Blautia)
The steps and any description are KEGG's general ones. This genome's genes are matched to them by orthology.
Class: Pathway map

Pentose phosphate pathway (Pentose phosphate cycle) (module M00004, complete in this genome):
(1) beta-D-Glucose 6-phosphate <=> D-Glucono-1,5-lactone 6-phosphate. beta-D-Glucose 6-phosphate + NADP+ <=> D-Glucono-1,5-lactone 6-phosphate + NADPH + H+ (R02736, EC 1.1.1.363, 1.1.1.49). Catalysed by glucose-6-phosphate 1-dehydrogenase: zwf (BLCOC_45590). Alternatively: beta-D-Glucose 6-phosphate + NAD+ <=> D-Glucono-1,5-lactone 6-phosphate + NADH + H+ (R10907, EC 1.1.1.363). Catalysed by glucose-6-phosphate 1-dehydrogenase: zwf.
(2) D-Glucono-1,5-lactone 6-phosphate <=> 6-Phospho-D-gluconate. D-Glucono-1,5-lactone 6-phosphate + H2O <=> 6-Phospho-D-gluconate (R02035, EC 3.1.1.31). Catalysed by 6-phosphogluconolactonase: pgl_1 (BLCOC_18520), pgl_2 (BLCOC_45610), pgl_3 (BLCOC_49860).
(3) 6-Phospho-D-gluconate <=> D-Ribulose 5-phosphate. 6-Phospho-D-gluconate + NADP+ <=> D-Ribulose 5-phosphate + CO2 + NADPH + H+ (R01528, EC 1.1.1.44). Catalysed by 6-phosphogluconate dehydrogenase: gnd (BLCOC_45600). Alternatively: 6-Phospho-D-gluconate + NAD+ <=> D-Ribulose 5-phosphate + CO2 + NADH + H+ (R10221, EC 1.1.1.343). Catalysed by 6-phosphogluconate dehydrogenase: gnd.
(4) D-Ribulose 5-phosphate <=> D-Xylulose 5-phosphate (R01529, EC 5.1.3.1). Catalysed by ribulose-phosphate 3-epimerase: rpe_1 (BLCOC_40270), rpe_2 (BLCOC_52650).
(5) From the product of step 3: D-Ribulose 5-phosphate <=> D-Ribose 5-phosphate. D-Ribose 5-phosphate <=> D-Ribulose 5-phosphate (R01056, EC 5.3.1.6). Catalysed by ribose 5-phosphate isomerase A: rpiA (BLCOC_45620); ribose 5-phosphate isomerase B: ywlF_1 (BLCOC_04030), ywlF_2 (BLCOC_15570), rpiB (BLCOC_54150).
(6) D-Ribose 5-phosphate + D-Xylulose 5-phosphate <=> Sedoheptulose 7-phosphate + D-Glyceraldehyde 3-phosphate. Sedoheptulose 7-phosphate + D-Glyceraldehyde 3-phosphate <=> D-Ribose 5-phosphate + D-Xylulose 5-phosphate (R01641, EC 2.2.1.1). Catalysed by transketolase: aptA_1 (BLCOC_03990), aptB_1 (BLCOC_04000), aptA_2 (BLCOC_05840), aptB_2 (BLCOC_05850), aptA_3 (BLCOC_19640), aptB_3 (BLCOC_19650), aptB_4 (BLCOC_42330), aptA_4 (BLCOC_42340), aptB_5 (BLCOC_52670), aptA_5 (BLCOC_52680).
(7) Sedoheptulose 7-phosphate + D-Glyceraldehyde 3-phosphate <=> D-Erythrose 4-phosphate + D-Fructose 6-phosphate (R08575, EC 2.2.1.2). Catalysed by transaldolase: tal (BLCOC_05830).
(8) D-Erythrose 4-phosphate + D-Xylulose 5-phosphate <=> D-Fructose 6-phosphate + D-Glyceraldehyde 3-phosphate. D-Fructose 6-phosphate + D-Glyceraldehyde 3-phosphate <=> D-Erythrose 4-phosphate + D-Xylulose 5-phosphate (R01067, EC 2.2.1.1). Catalysed by transketolase: aptA_1, aptB_1, aptA_2, aptB_2, aptA_3, aptB_3, aptB_4, aptA_4, aptB_5, aptA_5.
(9) D-Fructose 6-phosphate <=> alpha-D-Glucose 6-phosphate. alpha-D-Glucose 6-phosphate <=> D-Fructose 6-phosphate (R13199, EC 5.3.1.9). Catalysed by glucose-6-phosphate isomerase: pgi_1 (BLCOC_01400), pgi_2 (BLCOC_50070).
(10) alpha-D-Glucose 6-phosphate <=> beta-D-Glucose 6-phosphate (R02739, EC 5.3.1.9). Catalysed by glucose-6-phosphate isomerase: pgi_1, pgi_2.

Galacturonate degradation, bacteria, galacturonate => pyruvate + glyceraldehyde-3P (module M00631, complete in this genome):
(1) D-Galacturonate <=> D-Tagaturonate (R01983, EC 5.3.1.12). Catalysed by glucuronate isomerase: uxaC (BLCOC_21030).
(2) D-Tagaturonate <=> D-Altronate. D-Altronate + NAD+ <=> D-Tagaturonate + NADH + H+ (R02555, EC 1.1.1.58). Catalysed by tagaturonate reductase: uxaB (BLCOC_20970).
(3) D-Altronate <=> 2-Dehydro-3-deoxy-D-gluconate. D-Altronate <=> 2-Dehydro-3-deoxy-D-gluconate + H2O (R01540, EC 4.2.1.7). Catalysed by altronate hydrolase: uxaA_1 (BLCOC_20980); altronate dehydratase small subunit: BLCOC_54110; altronate dehydratase large subunit: uxaA_2 (BLCOC_54100).
(4) 2-Dehydro-3-deoxy-D-gluconate <=> 2-Dehydro-3-deoxy-6-phospho-D-gluconate. ATP + 2-Dehydro-3-deoxy-D-gluconate <=> ADP + 2-Dehydro-3-deoxy-6-phospho-D-gluconate (R01541, EC 2.7.1.45). Catalysed by 2-dehydro-3-deoxygluconokinase: kdgK_1 (BLCOC_39980), kdgK_2 (BLCOC_39990).
(5) 2-Dehydro-3-deoxy-6-phospho-D-gluconate <=> Pyruvate + D-Glyceraldehyde 3-phosphate. 2-Dehydro-3-deoxy-6-phospho-D-gluconate <=> D-Glyceraldehyde 3-phosphate + Pyruvate (R05605, EC 4.1.2.14). Catalysed by 2-dehydro-3-deoxyphosphogluconate aldolase / (4S)-4-hydroxy-2-oxoglutarate aldolase: eda (BLCOC_40000).

Phosphate acetyltransferase-acetate kinase pathway, acetyl-CoA => acetate (module M00579, complete in this genome):
(1) Acetyl-CoA <=> Acetyl phosphate. Acetyl-CoA + Orthophosphate <=> CoA + Acetyl phosphate (R00230, EC 2.3.1.8). Catalysed by phosphate acetyltransferase: eutD (BLCOC_53980); putative phosphotransacetylase: pduL_2 (BLCOC_51490).
(2) Acetyl phosphate <=> Acetate. ATP + Acetate <=> ADP + Acetyl phosphate (R00315, EC 2.7.2.1). Catalysed by acetate kinase: ackA (BLCOC_33930).

Reductive pentose phosphate cycle (Calvin cycle) (module M00165, partly present):
(1) CO2 + D-Ribulose 1,5-bisphosphate <=> 3-Phospho-D-glycerate. Reaction R00024. No gene is listed for this step.
(2) 3-Phospho-D-glycerate <=> 3-Phospho-D-glyceroyl phosphate. ATP + 3-Phospho-D-glycerate <=> ADP + 3-Phospho-D-glyceroyl phosphate (R01512, EC 2.7.2.3). Catalysed by phosphoglycerate kinase: pgk (BLCOC_36650).
(3) 3-Phospho-D-glyceroyl phosphate <=> D-Glyceraldehyde 3-phosphate. D-Glyceraldehyde 3-phosphate + Orthophosphate + NAD+ <=> 3-Phospho-D-glyceroyl phosphate + NADH + H+ (R01061, EC 1.2.1.12). Catalysed by glyceraldehyde 3-phosphate dehydrogenase (phosphorylating): gap (BLCOC_36660).
(4) D-Glyceraldehyde 3-phosphate <=> Glycerone phosphate (R01015, EC 5.3.1.1). Catalysed by triosephosphate isomerase (TIM): tpiA_1 (BLCOC_36640), tpiA_2 (BLCOC_52630).
(5) D-Glyceraldehyde 3-phosphate + Glycerone phosphate <=> D-Fructose 1,6-bisphosphate. D-Fructose 1,6-bisphosphate <=> Glycerone phosphate + D-Glyceraldehyde 3-phosphate (R01068, EC 4.1.2.13). Catalysed by fructose-bisphosphate aldolase, class I: fda (BLCOC_25260); fructose-bisphosphate aldolase, class II: fba_1 (BLCOC_04050), fba_2 (BLCOC_12590), fba_4 (BLCOC_23600), fba_5 (BLCOC_46090).
(6) D-Fructose 1,6-bisphosphate <=> D-Fructose 6-phosphate. D-Fructose 1,6-bisphosphate + H2O <=> D-Fructose 6-phosphate + Orthophosphate (R00762, EC 3.1.3.11). Catalysed by fructose-1,6-bisphosphatase III: fbp (BLCOC_24470).
(7) D-Fructose 6-phosphate + D-Glyceraldehyde 3-phosphate <=> D-Erythrose 4-phosphate + D-Xylulose 5-phosphate. Reaction R01067 (aptA_1, aptB_1, aptA_2, aptB_2, aptA_3, aptB_3, aptB_4, aptA_4, aptB_5, aptA_5), as in step 8 of module M00004.
(8) D-Erythrose 4-phosphate + Glycerone phosphate <=> Sedoheptulose 1,7-bisphosphate. Sedoheptulose 1,7-bisphosphate <=> Glycerone phosphate + D-Erythrose 4-phosphate (R01829, EC 4.1.2.13). Catalysed by fructose-bisphosphate aldolase, class I: fda; fructose-bisphosphate aldolase, class II: fba_1, fba_2, fba_4, fba_5.
(9) From the product of step 7: D-Erythrose 4-phosphate + D-Fructose 6-phosphate <=> Sedoheptulose 7-phosphate + D-Glyceraldehyde 3-phosphate. Reaction R08575 (tal), as in step 7 of module M00004.
(10) From the product of step 8: Sedoheptulose 1,7-bisphosphate <=> Sedoheptulose 7-phosphate. Reaction R01845. No gene is listed for this step.
(11) Sedoheptulose 7-phosphate + D-Glyceraldehyde 3-phosphate <=> D-Ribose 5-phosphate + D-Xylulose 5-phosphate. Reaction R01641 (aptA_1, aptB_1, aptA_2, aptB_2, aptA_3, aptB_3, aptB_4, aptA_4, aptB_5, aptA_5), as in step 6 of module M00004.
(12) D-Ribose 5-phosphate <=> D-Ribulose 5-phosphate. Reaction R01056 (rpiA, ywlF_1, ywlF_2, rpiB), as in step 5 of module M00004.
(13) From the product of step 11: D-Xylulose 5-phosphate <=> D-Ribulose 5-phosphate. Reaction R01529 (rpe_1, rpe_2), as in step 4 of module M00004.
(14) D-Ribulose 5-phosphate <=> D-Ribulose 1,5-bisphosphate. Reaction R01523. No gene is listed for this step.

Reductive acetyl-CoA pathway (Wood-Ljungdahl pathway) (module M00377, partly present):
(1) CO2 <=> CO. CO + H2O + 2 Oxidized ferredoxin <=> CO2 + 2 Reduced ferredoxin + 2 H+ (R07157, EC 1.2.7.4). Catalysed by anaerobic carbon-monoxide dehydrogenase iron sulfur subunit: soeB (BLCOC_14870), ydhY (BLCOC_25520), dmsB (BLCOC_32190); anaerobic carbon-monoxide dehydrogenase catalytic subunit: cooS1_1 (BLCOC_29830), cooS (BLCOC_32200), cooS1_2 (BLCOC_33130).
(2) From the substrate of step 1: CO2 <=> Formate. Reaction R00134 or R12754. No gene is listed for this step.
(3) Formate + Tetrahydrofolate <=> 10-Formyltetrahydrofolate. Tetrahydrofolate + Formate + ATP <=> ADP + Orthophosphate + 10-Formyltetrahydrofolate (R00943, EC 6.3.4.3). Catalysed by formate--tetrahydrofolate ligase: fhs (BLCOC_46670).
(4) 10-Formyltetrahydrofolate <=> 5,10-Methenyltetrahydrofolate. 5,10-Methenyltetrahydrofolate + H2O <=> 10-Formyltetrahydrofolate + H+ (R01655, EC 3.5.4.9). Catalysed by methylenetetrahydrofolate dehydrogenase (NADP+) / methenyltetrahydrofolate cyclohydrolase: folD (BLCOC_33030).
(5) 5,10-Methenyltetrahydrofolate <=> 5,10-Methylenetetrahydrofolate. 5,10-Methylenetetrahydrofolate + NADP+ <=> 5,10-Methenyltetrahydrofolate + NADPH (R01220, EC 1.5.1.5). Catalysed by methylenetetrahydrofolate dehydrogenase (NADP+) / methenyltetrahydrofolate cyclohydrolase: folD.
(6) 5,10-Methylenetetrahydrofolate <=> 5-Methyltetrahydrofolate. 5-Methyltetrahydrofolate + NAD+ <=> 5,10-Methylenetetrahydrofolate + NADH + H+ (R07168, EC 1.5.1.54). Catalysed by methylenetetrahydrofolate reductase (NADH): metF (BLCOC_33150).
(7) CO + 5-Methyltetrahydrofolate <=> Tetrahydrofolate + Acetyl-CoA. 5-Methyltetrahydrofolate + Co(I) corrinoid protein + H+ <=> Methyl-Co(III) corrinoid protein + Tetrahydrofolate (R02289, EC 2.1.1.258). Catalysed by 5-methyltetrahydrofolate corrinoid/iron sulfur protein methyltransferase: acsE_1 (BLCOC_00750), acsE_2 (BLCOC_27960), acsE_3 (BLCOC_33080). Then: Acetyl-CoA + Co(I) corrinoid protein + H+ <=> CO + Methyl-Co(III) corrinoid protein + CoA (R08433). No gene is listed for this reaction. Alternatively: Tetrahydrofolate + Acetyl-CoA <=> 5-Methyltetrahydrofolate + CoA + CO (R10243, EC 2.1.1.258). Catalysed by acetyl-CoA decarbonylase/synthase, CODH/ACS complex subunit delta: acsD (BLCOC_33100); acetyl-CoA decarbonylase/synthase, CODH/ACS complex subunit gamma: acsC (BLCOC_33090); 5-methyltetrahydrofolate corrinoid/iron sulfur protein methyltransferase: acsE_1, acsE_2, acsE_3.

Ascorbate degradation, ascorbate => D-xylulose-5P (module M00550, partly present):
(1) Ascorbate <=> L-Ascorbate 6-phosphate. Reaction R07671. No gene is listed for this step.
(2) L-Ascorbate 6-phosphate <=> 3-Dehydro-L-gulonate 6-phosphate. L-Ascorbate 6-phosphate + H2O <=> 3-Dehydro-L-gulonate 6-phosphate (R07677, EC 3.1.1.-). Catalysed by L-ascorbate 6-phosphate lactonase: ulaG (BLCOC_47610).
(3) 3-Dehydro-L-gulonate 6-phosphate <=> L-Xylulose 5-phosphate. Reaction R07125. No gene is listed for this step.
(4) L-Xylulose 5-phosphate <=> L-Ribulose 5-phosphate. L-Ribulose 5-phosphate <=> L-Xylulose 5-phosphate (R03244, EC 5.1.3.22). Catalysed by L-ribulose-5-phosphate 3-epimerase: ulaE (BLCOC_47600).
(5) L-Ribulose 5-phosphate <=> D-Xylulose 5-phosphate (R05850, EC 5.1.3.4). Catalysed by L-ribulose-5-phosphate 4-epimerase: ulaF (BLCOC_17780), araD (BLCOC_52640).

Further reactions:
Acetyl-CoA <=> Malonyl-CoA. ATP + Acetyl-CoA + HCO3- <=> ADP + Orthophosphate + Malonyl-CoA (R00742, EC 6.4.1.2). Catalysed by acetyl-CoA carboxylase, biotin carboxylase subunit: accC (BLCOC_37490); acetyl-CoA carboxylase biotin carboxyl carrier protein: accB (BLCOC_37510).
Fumarate <=> (S)-Malate. (S)-Malate <=> Fumarate + H2O (R01082, EC 4.2.1.2). Catalysed by fumarate hydratase subunit alpha: ttdA_1 (BLCOC_07610), ttdA_2 (BLCOC_23110), BLCOC_42120; fumarate hydratase subunit beta: fumB_1 (BLCOC_07620), fumB_2 (BLCOC_23120), ttdB (BLCOC_42130).
4-Hydroxybutyryl-CoA <=> Crotonoyl-CoA. 4-Hydroxybutyryl-CoA <=> Crotonoyl-CoA + H2O (R10782, EC 4.2.1.120). Catalysed by 4-hydroxybutyryl-CoA dehydratase / vinylacetyl-CoA-Delta-isomerase: abfD (BLCOC_54090).
Acetoacetyl-CoA <=> Acetyl-CoA. 2 Acetyl-CoA <=> CoA + Acetoacetyl-CoA (R00238, EC 2.3.1.9). Catalysed by acetyl-CoA C-acetyltransferase: BLCOC_53760, thlA (BLCOC_54080).
Acetaldehyde <=> Acetyl-CoA. Acetaldehyde + CoA + NAD+ <=> Acetyl-CoA + NADH + H+ (R00228, EC 1.2.1.10). Catalysed by acetaldehyde dehydrogenase (acetylating): adhE_2 (BLCOC_31300); acetaldehyde dehydrogenase / alcohol dehydrogenase: adhE_4 (BLCOC_47800).
Acetyl-CoA <=> Pyruvate. 2 Reduced ferredoxin + Acetyl-CoA + CO2 + 2 H+ <=> 2 Oxidized ferredoxin + Pyruvate + CoA (R01196, EC 1.2.7.1, 1.2.7.11). Catalysed by pyruvate ferredoxin oxidoreductase alpha subunit: BLCOC_10800; pyruvate ferredoxin oxidoreductase gamma subunit: ndhI_1 (BLCOC_10790); 2-oxoglutarate/2-oxoacid ferredoxin oxidoreductase subunit alpha: korA_1 (BLCOC_17230), korA_2 (BLCOC_43100), padG (BLCOC_54320); 2-oxoglutarate/2-oxoacid ferredoxin oxidoreductase subunit beta: korB_1 (BLCOC_17240), korB_2 (BLCOC_43090), BLCOC_54310; pyruvate-ferredoxin/flavodoxin oxidoreductase: BLCOC_39330, BLCOC_54120.
Acetyl-CoA <=> Pyruvate. Pyruvate + CoA + Oxidized flavodoxin <=> Acetyl-CoA + CO2 + Reduced flavodoxin (R10866, EC 1.2.8.1). Catalysed by pyruvate-ferredoxin/flavodoxin oxidoreductase: BLCOC_39330, BLCOC_54120.
Pyruvate <=> Phosphoenolpyruvate. ATP + Pyruvate + Orthophosphate <=> AMP + Phosphoenolpyruvate + Diphosphate (R00206, EC 2.7.9.1). Catalysed by pyruvate, orthophosphate dikinase: ppdK (BLCOC_39050).
Pyruvate <=> Oxaloacetate. ATP + Pyruvate + HCO3- <=> ADP + Orthophosphate + Oxaloacetate (R00344, EC 6.4.1.1). Catalysed by pyruvate carboxylase: pycA (BLCOC_39460).
Succinyl-CoA <=> 2-Oxoglutarate. 2 Reduced ferredoxin + Succinyl-CoA + CO2 + 2 H+ <=> 2 Oxidized ferredoxin + 2-Oxoglutarate + CoA (R01197, EC 1.2.7.11, 1.2.7.3). Catalysed by 2-oxoglutarate/2-oxoacid ferredoxin oxidoreductase subunit alpha: korA_1, korA_2, padG; 2-oxoglutarate/2-oxoacid ferredoxin oxidoreductase subunit beta: korB_1, korB_2, BLCOC_54310; 2-oxoglutarate ferredoxin oxidoreductase subunit delta: rsxB_11 (BLCOC_43110); 2-oxoglutarate ferredoxin oxidoreductase subunit gamma: porC (BLCOC_17250), BLCOC_43080, BLCOC_54300.
2-Oxoglutarate <=> Isocitrate. Isocitrate + NADP+ <=> 2-Oxoglutarate + CO2 + NADPH + H+ (R00267, EC 1.1.1.42). Catalysed by isocitrate dehydrogenase: icd (BLCOC_27290).
Acetoacetyl-CoA <=> (R)-3-Hydroxybutanoyl-CoA. (R)-3-Hydroxybutanoyl-CoA + NADP+ <=> Acetoacetyl-CoA + NADPH + H+ (R01977, EC 1.1.1.36). Catalysed by acetoacetyl-CoA reductase: fabG_2 (BLCOC_04380).
Oxaloacetate + Acetyl-CoA <=> Citrate. Citrate + CoA <=> Acetyl-CoA + H2O + Oxaloacetate (R00351, EC 2.3.3.3, 2.3.3.5). Catalysed by 2-methylcitrate synthase: gltA (BLCOC_39630); citrate (Re)-synthase: BLCOC_27270.
Isocitrate <=> Oxalosuccinate. Isocitrate + NADP+ <=> Oxalosuccinate + NADPH + H+ (R01899, EC 1.1.1.42). Catalysed by isocitrate dehydrogenase: icd.
Oxalosuccinate <=> 2-Oxoglutarate. Oxalosuccinate <=> 2-Oxoglutarate + CO2 (R00268, EC 1.1.1.42). Catalysed by isocitrate dehydrogenase: icd.
2-Oxoglutarate <=> L-Glutamate. L-Glutamate + NADP+ + H2O <=> 2-Oxoglutarate + Ammonia + NADPH + H+ (R00248, EC 1.4.1.13, 1.4.1.3, 1.4.1.4). Catalysed by glutamate dehydrogenase (NAD(P)+): BLCOC_17200; glutamate dehydrogenase (NADP+): gdh_3 (BLCOC_17910); glutamate synthase (NADPH) small chain: gltD_1 (BLCOC_23400), gltD_2 (BLCOC_27480), gltB_1 (BLCOC_53660).
L-Glutamate <=> L-threo-3-Methylaspartate. L-threo-3-Methylaspartate <=> L-Glutamate (R00262, EC 5.4.99.1). Catalysed by methylaspartate mutase sigma subunit: glmS_3 (BLCOC_23060); methylaspartate mutase epsilon subunit: glmE (BLCOC_23080).
5-Aminopentanoate <=> 5-Oxopentanoate. 5-Aminopentanoate + 2-Oxoglutarate <=> 5-Oxopentanoate + L-Glutamate (R02274, EC 2.6.1.48). Catalysed by 4-aminobutyrate aminotransferase / (S)-3-amino-2-methylpropionate transaminase / 5-aminovalerate transaminase: davT (BLCOC_29890).
L-Lysine <=> D-Lysine (R00460, EC 5.1.1.10). Catalysed by amino-acid racemase: ygeA_1 (BLCOC_29750).
Glycine <=> L-Serine. 5,10-Methylenetetrahydrofolate + Glycine + H2O <=> Tetrahydrofolate + L-Serine (R00945, EC 2.1.2.1). Catalysed by glycine hydroxymethyltransferase: glyA_1 (BLCOC_08080), glyA_2 (BLCOC_14360).
Hydroxypyruvate <=> D-Glycerate. D-Glycerate + NAD+ <=> Hydroxypyruvate + NADH + H+ (R01388, EC 1.1.1.29). Catalysed by glycerate dehydrogenase: hpr_1 (BLCOC_01390), hpr_2 (BLCOC_19690).
D-Glycerate <=> 2-Phospho-D-glycerate. D-Glycerate + ATP <=> 2-Phospho-D-glycerate + ADP (R08572, EC 2.7.1.165). Catalysed by glycerate 2-kinase: garK (BLCOC_14230).
2-Phospho-D-glycerate <=> Phosphoenolpyruvate. 2-Phospho-D-glycerate <=> Phosphoenolpyruvate + H2O (R00658, EC 4.2.1.11). Catalysed by enolase 1/2/3: eno (BLCOC_36500).
Phenylacetic acid <=> Phenylacetyl-CoA. ATP + Phenylacetic acid + CoA <=> AMP + Diphosphate + Phenylacetyl-CoA (R02539, EC 6.2.1.30). Catalysed by phenylacetate-CoA ligase: BLCOC_08390, paaK (BLCOC_37600).
(3S)-3-Hydroxyadipyl-CoA <=> 3-Oxoadipyl-CoA. (3S)-3-Hydroxyadipyl-CoA + NAD+ <=> 3-Oxoadipyl-CoA + NADH + H+ (R06941, EC 1.1.1.157). Catalysed by 3-hydroxybutyryl-CoA dehydrogenase: hbd (BLCOC_54060).
Coenzyme M 7-mercaptoheptanoylthreonine-phosphate heterodisulfide <=> Coenzyme B + Coenzyme M. Coenzyme B + Coenzyme M + 2 Oxidized ferredoxin <=> Coenzyme M 7-mercaptoheptanoylthreonine-phosphate heterodisulfide + 2 Reduced ferredoxin + 2 H+ (R11931, EC 1.8.7.3). Catalysed by heterodisulfide reductase subunit A2: napF (BLCOC_07540); heterodisulfide reductase subunit B2: sdhE (BLCOC_07520).
Coenzyme M 7-mercaptoheptanoylthreonine-phosphate heterodisulfide <=> Coenzyme B + Coenzyme M. Coenzyme B + Coenzyme M + 2 Coenzyme F420 + 2 Reduced ferredoxin + 2 H+ <=> Coenzyme M 7-mercaptoheptanoylthreonine-phosphate heterodisulfide + 2 Reduced coenzyme F420 + 2 Oxidized ferredoxin (R11928, EC 1.8.98.4). Catalysed by heterodisulfide reductase subunit A2: napF; heterodisulfide reductase subunit B2: sdhE.
Coenzyme M 7-mercaptoheptanoylthreonine-phosphate heterodisulfide <=> Coenzyme B + Coenzyme M. Coenzyme B + Coenzyme M + 2 Reduced ferredoxin + 2 H+ <=> Coenzyme M 7-mercaptoheptanoylthreonine-phosphate heterodisulfide + 2 Oxidized ferredoxin + 2 Hydrogen (R11943, EC 1.8.98.5). Catalysed by heterodisulfide reductase subunit A2: napF; heterodisulfide reductase subunit B2: sdhE; F420-non-reducing hydrogenase iron-sulfur subunit: BLCOC_07550.
Coenzyme M 7-mercaptoheptanoylthreonine-phosphate heterodisulfide <=> Coenzyme B + Coenzyme M. Coenzyme B + Coenzyme M + 2 Reduced ferredoxin + 2 CO2 + 2 H+ <=> Coenzyme M 7-mercaptoheptanoylthreonine-phosphate heterodisulfide + 2 Oxidized ferredoxin + 2 Formate (R11944, EC 1.8.98.6). Catalysed by heterodisulfide reductase subunit A2: napF; heterodisulfide reductase subunit B2: sdhE; F420-non-reducing hydrogenase iron-sulfur subunit: BLCOC_07550.
Acetyl-CoA <=> 5-Methyl-5,6,7,8-tetrahydromethanopterin. Acetyl-CoA + 5,6,7,8-Tetrahydromethanopterin <=> CoA + 5-Methyl-5,6,7,8-tetrahydromethanopterin + CO (R09096). Catalysed by acetyl-CoA decarbonylase/synthase, CODH/ACS complex subunit delta: acsD; acetyl-CoA decarbonylase/synthase, CODH/ACS complex subunit gamma: acsC.
(2R)-3-Sulfolactate <=> 3-Sulfopyruvate. (2R)-3-Sulfolactate + NAD+ <=> 3-Sulfopyruvate + NADH + H+ (R07136, EC 1.1.1.337). Catalysed by L-2-hydroxycarboxylate dehydrogenase (NAD+): yjmC (BLCOC_22890).
D-Glyceraldehyde <=> D-Glycerate. D-Glyceraldehyde + H2O + Oxidized ferredoxin <=> D-Glycerate + H+ + Reduced ferredoxin (R08571, EC 1.2.7.5). Catalysed by aldehyde:ferredoxin oxidoreductase: BLCOC_25530.
L-Aspartate <=> 4-Phospho-L-aspartate. ATP + L-Aspartate <=> ADP + 4-Phospho-L-aspartate (R00480, EC 2.7.2.4). Catalysed by aspartate kinase: lysC (BLCOC_18930), yclM (BLCOC_34130).
4-Phospho-L-aspartate <=> L-Aspartate 4-semialdehyde. L-Aspartate 4-semialdehyde + Orthophosphate + NADP+ <=> 4-Phospho-L-aspartate + NADPH + H+ (R02291, EC 1.2.1.11). Catalysed by aspartate-semialdehyde dehydrogenase: asd2 (BLCOC_35670).
Trimethylamine <=> 2-(Methylthio)ethanesulfonate. Trimethylamine + Coenzyme M <=> 2-(Methylthio)ethanesulfonate + Dimethylamine (R09124, EC 2.1.1.250). Catalysed by trimethylamine---corrinoid protein Co-methyltransferase: mtgB_4 (BLCOC_28000).
3-Oxopropanoate <=> Acetyl-CoA. 3-Oxopropanoate + CoA + NAD+ <=> Acetyl-CoA + CO2 + NADH + H+ (R00705, EC 1.2.1.18, 1.2.1.27). Catalysed by malonate-semialdehyde dehydrogenase (acetylating) / methylmalonate-semialdehyde dehydrogenase: iolA (BLCOC_18960).
3-Oxopropanoate <=> Acetyl-CoA. 3-Oxopropanoate + CoA + NADP+ <=> Acetyl-CoA + CO2 + NADPH + H+ (R00706, EC 1.2.1.18). Catalysed by malonate-semialdehyde dehydrogenase (acetylating) / methylmalonate-semialdehyde dehydrogenase: iolA.
D-Fructose 6-phosphate <=> D-Fructose 1,6-bisphosphate. ATP + D-Fructose 6-phosphate <=> ADP + D-Fructose 1,6-bisphosphate (R00756, EC 2.7.1.11). Catalysed by 6-phosphofructokinase 1: pfkA (BLCOC_01460); ATP-dependent phosphofructokinase / diphosphate-dependent phosphofructokinase: pfp_1 (BLCOC_04040), pfkA2 (BLCOC_05780), pfp_2 (BLCOC_23540), pfp_3 (BLCOC_39150).
Oxaloacetate <=> Phosphoenolpyruvate. ATP + Oxaloacetate <=> ADP + Phosphoenolpyruvate + CO2 (R00341, EC 4.1.1.49). Catalysed by phosphoenolpyruvate carboxykinase (ATP): pckA (BLCOC_26450).
Sulfite <=> Hydrogen sulfide. Hydrogen sulfide + 3 NADP+ + 3 H2O <=> Sulfite + 3 NADPH + 3 H+ (R00858, EC 1.8.1.2). Catalysed by anaerobic sulfite reductase subunit C: asrC (BLCOC_07700); anaerobic sulfite reductase subunit A: asrA_2 (BLCOC_07720); anaerobic sulfite reductase subunit B: asrB_2 (BLCOC_07710).
CO <=> Acetyl-CoA. Acetyl-CoA + Tetrahydrosarcinapterin <=> CoA + 5-Methyl-H4SPT + CO (R10219). Catalysed by acetyl-CoA decarbonylase/synthase, CODH/ACS complex subunit delta: acsD; acetyl-CoA decarbonylase/synthase, CODH/ACS complex subunit gamma: acsC.
